A KEGG organism pathway
Organism: Haemophilus influenzae PittEE (nontypeable) (Prokaryotes > Bacteria > other Gammaproteobacteria > Haemophilus)
The steps and any description are KEGG's general ones. This genome's genes are matched to them by orthology.

## Interactions and regulation (reference wiring, genes placed by orthology)
  Key: -> activation, -| inhibition, => induced expression, =| repressed expression, --- binding, -+- dissociation, ..> indirect effect, -/- lost interaction, ... state change.
  CGSHiEE_03495 [qseC] -> CGSHiEE_03490 [qseB] (phosphorylation)
  CGSHiEE_00530 [luxS] is linked to R-THMF (relation type not given)
  R-THMF is linked to CGSHiEE_08195 [lsrR] (relation type not given)
  CGSHiEE_08195 [lsrR] =| CGSHiEE_08220 [lsrB]; CGSHiEE_08210 [lsrC]; CGSHiEE_08215 [lsrD]; CGSHiEE_08225 [lsrF]; CGSHiEE_08230 [lsrG]; CGSHiEE_08190 [lsrK]; CGSHiEE_08195 [lsrR]

## Genes
  CGSHiEE_00530: S-ribosylhomocysteinase [K07173; EC 4.4.1.21]
  CGSHiEE_00940: RNA-binding protein Hfq [K03666]
  sbcB (CGSHiEE_04490): exonuclease I [K01657; EC 4.1.3.27]
  CGSHiEE_04495: anthranilate synthase component II [K01658; EC 4.1.3.27]
  CGSHiEE_05315: phospho-2-dehydro-3-heoxyheptonate aldolase [K01626; EC 2.5.1.54]
  CGSHiEE_03495: sensor protein QseC [K07645; EC 2.7.13.3]
  CGSHiEE_03490: transcriptional regulatory protein [K07666]
  CGSHiEE_08220: autoinducer-2 (AI-2) kinase [K10555]
  CGSHiEE_08210: hypothetical protein [K10556]
  CGSHiEE_08215: hypothetical protein [K10557]
  CGSHiEE_08190: hypothetical protein [K11216; EC 2.7.1.189]
  CGSHiEE_08195: hypothetical protein [K11531]
  CGSHiEE_08225: aldolase [K08321; EC 2.3.1.245]
  CGSHiEE_08230: autoinducer-2 (AI-2) modifying protein LsrG [K11530; EC 5.3.1.32]
  CGSHiEE_03310: long chain fatty acid CoA ligase [K01897; EC 6.2.1.3]
  CGSHiEE_01050: acyl-CoA synthase [K01897; EC 6.2.1.3]
  CGSHiEE_07175: cAMP-regulatory protein [K10914]
  CGSHiEE_02170: hypothetical protein [K01497; EC 3.5.4.25]
  CGSHiEE_07245: formamidopyrimidine-DNA glycosylase [K11752; EC 3.5.4.26, 1.1.1.193]
  CGSHiEE_06425: transaldolase B [K15580]
  CGSHiEE_06430: oligopeptide permease ABC transporter membrane component [K15581]
  oppB (CGSHiEE_06435): oligopeptide permease ABC transporter membrane protein [K15582]
  CGSHiEE_06440: oligopeptide transporter ATP-binding component [K15583]
  CGSHiEE_06445: oligopeptide transport ATP-binding protein [K10823]
  CGSHiEE_02165: hypothetical protein [K02035]
  CGSHiEE_06970: putative inner membrane protein translocase component YidC [K03217]
  nusG (CGSHiEE_08545): transcription antitermination protein NusG [K03073]
  secG (CGSHiEE_00765): preprotein translocase subunit SecG [K03075]
  secY (CGSHiEE_08075): preprotein translocase subunit SecY [K03076]
  yajC (CGSHiEE_01870): preprotein translocase subunit YajC [K03210]
  CGSHiEE_07470: translocase [K03070; EC 7.4.2.8]
  CGSHiEE_08250: cell division protein FtsY [K03110]
  CGSHiEE_08390: export protein SecB [K03071]
  CGSHiEE_02745: Signal recognition particle protein [K03106; EC 3.6.5.4]

This pathway is Quorum sensing - Haemophilus influenzae PittEE (nontypeable).
KEGG pathway hip02024
Class: Cellular Processes > Cellular community - prokaryotes
